Fatty acid elongation in Pantoea sp. (strain At-9b)
Subsystem of Path2Models BMID000000141128, a genome-scale metabolic model of Pantoea sp. (strain At-9b). It holds 25 reactions and 12 genes.
The model assigns no subsystems; reactions are grouped by the KEGG pathway of their KEGG reaction, so a group may be only a fragment of its pathway. Arrows are two-way because the pipeline did not curate directions.

reaction | equation | compartment | EC | gene rule | PMID
MNXR343_i: butanoyl-CoA:acetyl-CoA C-butanoyltransferase | CoA + 3-oxohexanoyl-CoA <=> acetyl-CoA(4-) + butanoyl-CoA | intracellular | 2.3.1.155, 2.3.1.16, 2.3.1.9 | Pat9b_0193 or Pat9b_2787 | -
MNXR344_i: Hexanoyl-CoA:acetyl-CoA C-acyltransferase | CoA + 3-oxooctanoyl-CoA <=> acetyl-CoA(4-) + hexanoyl-CoA | intracellular | 2.3.1.155, 2.3.1.16, 2.3.1.9 | Pat9b_0193 or Pat9b_2787 | -
MNXR345_i: Octanoyl-CoA:acetyl-CoA C-acyltransferase | CoA + 3-oxodecanoyl-CoA <=> acetyl-CoA(4-) + octanoyl-CoA(4-) | intracellular | 2.3.1.155, 2.3.1.16, 2.3.1.9 | Pat9b_0193 or Pat9b_2787 | -
MNXR346_i: Decanoyl-CoA:acetyl-CoA C-acyltransferase | CoA + 3-oxolauroyl-CoA <=> acetyl-CoA(4-) + decanoyl-CoA | intracellular | 2.3.1.155, 2.3.1.16, 2.3.1.9 | Pat9b_0193 or Pat9b_2787 | -
MNXR347_i: Lauroyl-CoA:acetyl-CoA C-acyltransferase | CoA + 3-oxotetradecanoyl-CoA <=> acetyl-CoA(4-) + lauroyl-CoA(4-) | intracellular | 2.3.1.155, 2.3.1.16, 2.3.1.9 | Pat9b_0193 or Pat9b_2787 | -
MNXR348_i: myristoyl-CoA:acetylCoA C-myristoyltransferase | CoA + 3-oxopalmitoyl-CoA(4-) <=> acetyl-CoA(4-) + myristoyl-CoA(4-) | intracellular | 2.3.1.155, 2.3.1.16, 2.3.1.9 | Pat9b_0193 or Pat9b_2787 | -
MNXR15513_i: trans-Tetradec-2-enoyl-CoA reductase | H(+) + NADPH + trans-tetradec-2-enoyl-CoA <=> myristoyl-CoA(4-) + NADP(+) | intracellular | 1.3.1.38, 1.3.1.8 | Pat9b_0814 | -
MNXR14765_i: hexadecanoyl-CoA:NADP+ trans-2-oxidoreductase | H(+) + (E)-hexadec-2-enoyl-CoA + NADPH <=> NADP(+) + palmitoyl-CoA | intracellular | 1.3.1.38, 1.3.1.8 | Pat9b_0814 | -
MNXR15466_i: trans-Dodec-2-enoyl-CoA reductase | H(+) + NADPH + trans-dodec-2-enoyl-CoA(4-) <=> lauroyl-CoA(4-) + NADP(+) | intracellular | 1.3.1.38, 1.3.1.8 | Pat9b_0814 | -
MNXR15771_i: trans-Dec-2-enoyl-CoA reductase | H(+) + trans-dec-2-enoyl-CoA + NADPH <=> decanoyl-CoA + NADP(+) | intracellular | 1.3.1.38, 1.3.1.8 | Pat9b_0814 | -
MNXR11079_i: trans-Oct-2-enoyl-CoA reductase | H(+) + NADPH + trans-oct-2-enoyl-CoA <=> octanoyl-CoA(4-) + NADP(+) | intracellular | 1.3.1.38, 1.3.1.8 | Pat9b_0814 | -
MNXR11078_i: trans-Hex-2-enoyl-CoA reductase | H(+) + NADPH + trans-hex-2-enoyl-CoA <=> NADP(+) + hexanoyl-CoA | intracellular | 1.3.1.38, 1.3.1.8 | Pat9b_0814 | -
MNXR1988_i: Palmitoyl-CoA hydrolase | H2O + palmitoyl-CoA <=> H(+) + palmitate + CoA | intracellular | 3.1.2.2, 3.1.2.22 | Pat9b_2100 or Pat9b_0959 or Pat9b_1001 or Pat9b_2225 | -
MNXR2901_i: (S)-hydroxyhexanoyl-CoA:NAD+ oxidoreductase | H(+) + NADH(2-) + 3-oxohexanoyl-CoA <=> (S)-3-hydroxyhexanoyl-CoA + NAD(+) | intracellular | 1.1.1.211, 1.1.1.35 | Pat9b_0194 or Pat9b_2786 | -
MNXR1866_i: (S)-Hydroxyhexanoyl-CoA hydro-lyase | H2O + trans-hex-2-enoyl-CoA <=> (S)-3-hydroxyhexanoyl-CoA | intracellular | 4.2.1.-, 4.2.1.17, 4.2.1.74 | Pat9b_0194 or Pat9b_2786 | -
MNXR2902_i: (S)-hydroxyoctanoyl-CoA:NAD+ oxidoreductase | H(+) + NADH(2-) + 3-oxooctanoyl-CoA <=> (S)-3-hydroxyoctanoyl-CoA + NAD(+) | intracellular | 1.1.1.211, 1.1.1.35 | Pat9b_0194 or Pat9b_2786 | -
MNXR1867_i: (S)-Hydroxyoctanoyl-CoA hydro-lyase | H2O + trans-oct-2-enoyl-CoA <=> (S)-3-hydroxyoctanoyl-CoA | intracellular | 4.2.1.17, 4.2.1.74 | Pat9b_0194 or Pat9b_2786 | -
MNXR2903_i: (S)-hydroxydecanoyl-CoA:NAD+ oxidoreductase | H(+) + NADH(2-) + 3-oxodecanoyl-CoA <=> (S)-3-hydroxydecanoyl-CoA + NAD(+) | intracellular | 1.1.1.211, 1.1.1.35 | Pat9b_0194 or Pat9b_2786 | -
MNXR1868_i: (S)-Hydroxydecanoyl-CoA hydro-lyase | H2O + trans-dec-2-enoyl-CoA <=> (S)-3-hydroxydecanoyl-CoA | intracellular | 4.2.1.17, 4.2.1.74 | Pat9b_0194 or Pat9b_2786 or MetaCyc_GI0L_5526_MONOMER or MetaCyc_GI0L_4293_MONOMER or MetaCyc_GI0L_2118_MONOMER | -
MNXR2904_i: (S)-3-hydroxydodecanoyl-CoA:NAD+ oxidoreductase | H(+) + NADH(2-) + 3-oxolauroyl-CoA <=> (S)-3-hydroxylauroyl-CoA + NAD(+) | intracellular | 1.1.1.211, 1.1.1.35 | Pat9b_0194 or Pat9b_2786 | -
MNXR1869_i: (S)-3-Hydroxydodecanoyl-CoA hydro-lyase | H2O + trans-dodec-2-enoyl-CoA(4-) <=> (S)-3-hydroxylauroyl-CoA | intracellular | 4.2.1.17, 4.2.1.74 | Pat9b_0194 or Pat9b_2786 | -
MNXR2905_i: (S)-3-Hydroxytetradecanoyl-CoA:NAD+ oxidoreductase | H(+) + NADH(2-) + 3-oxotetradecanoyl-CoA <=> (S)-3-hydroxytetradecanoyl-CoA + NAD(+) | intracellular | 1.1.1.211, 1.1.1.35 | Pat9b_0194 or Pat9b_2786 | -
MNXR1870_i: (S)-3-Hydroxytetradecanoyl-CoA hydro-lyase | H2O + trans-tetradec-2-enoyl-CoA <=> (S)-3-hydroxytetradecanoyl-CoA | intracellular | 4.2.1.17, 4.2.1.74 | Pat9b_0194 or Pat9b_2786 | -
MNXR2906_i: (S)-3-Hydroxyhexadecanoyl-CoA:NAD+ oxidoreductase | H(+) + NADH(2-) + 3-oxopalmitoyl-CoA(4-) <=> NAD(+) + (S)-3-hydroxypalmitoyl-CoA | intracellular | 1.1.1.211, 1.1.1.35 | Pat9b_0194 or Pat9b_2786 | -
MNXR1871_i: (S)-3-Hydroxyhexadecanoyl-CoA hydro-lyase | H2O + (E)-hexadec-2-enoyl-CoA <=> (S)-3-hydroxypalmitoyl-CoA | intracellular | 4.2.1.17, 4.2.1.74 | Pat9b_0194 or Pat9b_2786 | -

Genes: Pat9b_0193, Pat9b_2787, Pat9b_0194, Pat9b_2786, MetaCyc_GI0L_5526_MONOMER, MetaCyc_GI0L_4293_MONOMER, MetaCyc_GI0L_2118_MONOMER, Pat9b_2100, Pat9b_0959, Pat9b_1001, Pat9b_2225, Pat9b_0814